# Xylene degradation - Rhodococcus sp. B7740
KEGG pathway rhb00622
Organism: Rhodococcus sp. B7740 (Prokaryotes > Bacteria > Actinomycetota > Rhodococcus)
Projected from a reference pathway through KEGG orthologs, so not all of it need apply to this organism.
Class: Metabolism > Xenobiotics biodegradation and metabolism

Reactions
* p-Tolualdehyde => Toluate. p-Tolualdehyde + NADP+ + H2O <=> Toluate + NADPH + H+ (R05289, EC 1.2.1.28). Catalysed by benzaldehyde dehydrogenase (NAD): NY08_4325, NY08_2256.
* 2-Methylbenzaldehyde => o-Toluate. 2-Methylbenzaldehyde + NADP+ + H2O <=> o-Toluate + NADPH + H+ (R05663, EC 1.2.1.28). Catalysed by benzaldehyde dehydrogenase (NAD): NY08_4325, NY08_2256.
* 3-Methylbenzaldehyde => m-Methylbenzoate. 3-Methylbenzaldehyde + NADP+ + H2O <=> m-Methylbenzoate + NADPH + H+ (R05664, EC 1.2.1.28). Catalysed by benzaldehyde dehydrogenase (NAD): NY08_4325, NY08_2256.
